SRR9220462.asm1 (Gibbons-Lab/2021_microbiome_course_data): Exchange and demand reactions
Organism: an organism or community that the file does not name
228 reactions.

Boundary reactions, cytosol, leaves the system: P-Cresol; 4-Hydroxy-benzyl alcohol; Siroheme.

Boundary reactions, extracellular space, both ways: 1,5-Diaminopentane; 2,3-diaminopropionate; 2-Aminoethylphosphonate; 2 Hydroxymethyl phenol; N 2 methyl 3 5 dinitrophenyl 4 methyl 3 5 dinitroaniline; 2 methylpropanoic acid; 2-Phosphoglycolate; N N bis 3 5 dinitrotolyl amine; 3-Methylbutanoic acid; 3 methylbutanoic acid; 4-Aminobutanoate; 4-Amino-5-hydroxymethyl-2-methylpyrimidine; 4-Hydroxy-benzyl alcohol; Trans 4 Hydroxy L proline; 5'-deoxyribose; L-alanine-L-glutamate; Alpha L Arabinan; 4-aminobenzoate-glutamate; L Arabinitol; L Arabinitol; Acetate; Acetaldehyde; N-Acetyl-D-glucosamine; N-Acetyl-D-mannosamine; N-Acetylneuraminate; R Acetoin; Acetamide; Adenine; D-Alanine; L-Alanine; N-Acetyl-D-glucosamine(anhydrous)N-Acetylmuramic acid; L-Arabinose; Alpha-L-Arabinan (3 subunits); Arbutin; L-Arginine; L-Asparagine; L-Aspartate; Beta Alaninamide; (R)-3-Hydroxybutanoate; Biotin; Butyrate (n-C4:0); Benzoate; Benzaldehyde; Benzyl alcohol; Calcium; L-Carnosine; Cellobiose; Cys Gly; Choline; N,N'-diacetylchitobiose; Citrate; Chloride; Carboxymycobactin T (R=8 carbon, final carbon is carboxyl group); CO2; Carbon monoxide; Co2+; Copper; L-Cysteine; Decanoate (n-C10:0); Deoxycytidine; Dextrin; 4,5-dihydroxy-2,3-pentanedione; Deoxyribose; 1-deoxy-D-xylulose; Enterochelin; Ethanolamine; Fe2+; Iron (Fe3+); Fe(III)dicitrate; Ferrypyoverdine P putida KT2440 specific; Fe-enterobactin; Formate; N-Formimidoyl-L-glutamate; Formamide; D-Fructose; L-Fucose; Fumarate; Sn-Glycero-3-phosphocholine; Glycerophosphoglycerol; Sn-Glycero-3-phospho-1-inositol; Glycerophosphoserine; Beta D-Galactose; D-Galactose; Galactomannan(n=4 repeat units mannose, alpha-1,4 man); Galactomannan(n=6 repeat units mannose, alpha-1,4 man); Galactitol; D-Glucosamine; D-Glucose; Alpha D-glucose; Glucomannan (n=4 repeat units, glc beta-1,4 man); Glucomannan (n=6 repeat units, glc beta-1,4 man); D-Glucuronate; L-Glutamine; L-Glutamate; Beta-1,3/1,4-glucan (Barley, n=4, Glc beta1->3,4 Glc); Beta-1,3/1,4-glucan (Barley, n=6, Glc beta1->3,4 Glc); Glycine; Glycine betaine; Glycerol 2-phosphate; Glycerol 3-phosphate; Glycerol; Glycolate; Reduced glutathione; Guanine; Hydrogen; H2O; Hydrogen sulfide; H+; Hydroxylamine; Bicarbonate; Hexanesulfonate; L-Histidine; Hydroquinone; Hexanoate (n-C6:0); Hypoxanthine; Isobutanol; L-Isoleucine; Indole; Myo-Inositol; Iron bound extracellular staphyloferrin A; Iron bound extracellular staphyloferrin B; Potassium; L-Lactate; Lactose; L-Leucine; Laminaribiose; L-Lysine; Alpha Methyl D glucoside; D-Malate; L-Malate; Maltose; Maltoheptaose; Maltohexaose; Maltotriose; Maltotetraose; D-Mannose; Mannobiose (beta-1,4); Mannotetraose; Beta Methylglucoside; Melibiose; Methanol; D-Methionine; L-Methionine; L methionine R oxide; L Methionine S oxide; L-methionine-R-sulfoxide; L-Methionine Sulfoxide; Magnesium; Manganese; D-Mannitol.

Boundary reactions, extracellular space, both ways: Molybdate; Methanesulfonate; Nitrogen; Nicotinate; Nicotinamide; Ammonium; Nitrite; Nitrate; Nitric oxide; O2; Octadecenoate (n-C18:1); Octanoate (n-C8:0); Ornithine; Oxalate; Phenylacetaldehyde; Phenylethyl alcohol; Phenethylamine; L-Phenylalanine; Protoheme; Phosphate; Propionate (n-C3:0); Propanoyl phosphate; Diphosphate; 1-Propanol; L-Proline; L-Prolinylglycine; Proline-histidine-glutamine tripeptide; Putrescine; Pyoverdine P putida specific; Raffinose; D-Ribose; Riboflavin C17H20N4O6; L-Rhamnose; Sulfur; Salicylate; Salmochelin-S4; Salmochelin-S4-Fe-III; Salicin; D-Sorbitol; Selenate; D-Serine; L-Serine; Serine-glutamine-glycine tripeptide; Selenite; Sulfite; Sulfate; Spermidine; Staphyloferrin A; Staphyloferrin B; Succinate; Sucrose; D-tartrate; L-tartrate; Taurine; Tagatose; Thiamin; L-Threonine; Thymine; 2 4 6 Trinitrotoluene; Trehalose; L-Tryptophan; Thiosulfate; L-Tyrosine; Undecaprenyl diphosphate; Undecaprenyl phosphate; Uracil; Urate; Urea; L-Valine; Xanthine; Xylotriose; D-Xylose; Xylan (4 backbone units, 1 glcur side chain); Xylobiose; Zinc.